One subsystem of Diaphorobacter-nitroreducens (paromita98/RECONSTRUCTION-OF-GENOME-SCALE-METABOLIC-MODEL), a genome-scale metabolic model of Diaphorobacter nitroreducens: 20 reactions and 1 gene.

reaction | equation | compartment | EC | gene rule | PMID
L-Tryptophan:2-oxoglutarate aminotransferase | 2-Oxoglutarate + L-Tryptophan <=> L-Glutamate + Indolepyruvate | cytosol | 2.6.1.1, 2.6.1.57, 2.6.1.27 | NZ_CP016278_1_1313498_1314667 | -
L-Phenylalanine:2-oxoglutarate aminotransferase | 2-Oxoglutarate + L-Phenylalanine <=> L-Glutamate + Phenylpyruvate | cytosol | 2.6.1.57 | NZ_CP016278_1_1313498_1314667 | -
5-Hydroxy-L-tryptophan:2-oxoglutarate aminotransferase | 2-Oxoglutarate + 5-Hydroxy-L-tryptophan <=> L-Glutamate + 5-Hydroxyindolepyruvate | cytosol | 2.6.1.1, 2.6.1.57, 2.6.1.27 | NZ_CP016278_1_1313498_1314667 | -
Ethanol:NAD+ oxidoreductase | NAD + Ethanol <=> H+ + NADH + Acetaldehyde | cytosol | 1.1.1.1 | - | -
Glycerol:NAD+ oxidoreductase | NAD + Glycerol <=> H+ + NADH + D-Glyceraldehyde | cytosol | 1.1.1.1 | - | -
Retinol:NAD+ oxidoreductase | NAD + Retinol <=> H+ + NADH + Retinal | cytosol | 1.1.1.1 | - | -
Propane-1,3-diol:NAD+ 1-oxidoreductase | H+ + NADH + Propanal <=> NAD + Optal | cytosol | 1.1.1.1 | - | -
Phenylethylalcohol:NAD+ oxidoreductase | NAD + 2-phenylethanol <=> H+ + NADH + alpha-Tolualdehyde | cytosol | 1.1.1.1 | - | -
4-Hydroxyphenylethanol:NAD+ oxidoreductase | NAD + Tyrosol <=> H+ + NADH + 4-Hydroxyphenylacetaldehyde | cytosol | 1.1.1.1 | - | -
rxn03282 | NAD + 5beta-Cholestane-3alpha,7alpha,26-triol <=> H+ + NADH + 3alpha,7alpha-Dihydroxy-5beta-cholestan-26-al | cytosol | 1.1.1.1 | - | -
3,4-Dihydroxyphenylethyleneglycol:NAD+ oxidoreductase | NAD + 3,4-Dihydroxyphenylethyleneglycol <=> H+ + NADH + 3,4-Dihydroxymandelaldehyde | cytosol | 1.1.1.1 | - | -
3-Methylbutanol:NAD(P) oxidoreductase | NAD + Isoamyl alcohol <=> H+ + NADH + 3-Methylbutanal | cytosol | 1.1.1.1 | - | -
1-hydroxymethylnaphthalene:NAD+ oxidoreductase | NAD + 1-Naphthalenemethanol <=> H+ + NADH + 1-Naphthaldehyde | cytosol | 1.1.1.1 | - | -
(2-naphthyl)methanol:NAD+ oxidoreductase | NAD + (2-Naphthyl)methanol <=> H+ + NADH + 2-Naphthaldehyde | cytosol | 1.1.1.1 | - | -
Trichloroethanol:NAD+ oxidoreductase | H+ + NADH + Chloral hydrate => H2O + NAD + Trichloroethanol | cytosol | 1.1.1.1 | - | -
alcophosphamide:NAD+ oxidoreductase | H+ + NADH + Aldophosphamide <=> NAD + Alcophosphamide | cytosol | 1.1.1.1 | - | -
2-phenyl-1,3-propanediol monocarbamate:NAD+ oxidoreductase | NAD + 2-Phenyl-1,3-propanediol monocarbamate <=> H+ + NADH + 3-Carbamoyl-2-phenylpropionaldehyde | cytosol | 1.1.1.1 | - | -
4-hydroxy-5-phenyltetrahydro-1,3-oxazin-2-one:NAD+ oxidoreductase | NAD + 4-Hydroxy-5-phenyltetrahydro-1,3-oxazin-2-one <=> H+ + NADH + 5-Phenyl-1,3-oxazinane-2,4-dione | cytosol | 1.1.1.1 | - | -
trans-3-Chloro-2-propene-1-ol:NAD+ oxidoreductase | NAD + trans-3-Chloro-2-propene-1-ol <=> H+ + NADH + 3-Chloroallyl aldehyde | cytosol | 1.1.1.1 | - | -
cis-3-Chloro-2-propene-1-ol:NAD+ oxidoreductase | NAD + cis-3-Chloro-2-propene-1-ol <=> H+ + NADH + cis-3-Chloroallyl aldehyde | cytosol | 1.1.1.1 | - | -

Subsystem: L-phenylalanine degradation III